Tyrosine metabolism in Staphylococcus aureus M1064
Subsystem of AGORA2 Staphylococcus aureus M1064, a genome-scale metabolic model of Staphylococcus aureus M1064, version 2.01. It holds 3 reactions and 4 genes.

reaction | equation | compartment | EC | gene rule | PMID
PPND: prephenate dehydrogenase | NAD+ + Prephenate -> 3-(4-hydroxyphenyl)pyruvate + CO2 + NADH | cytosol | 1.3.1.12 | 1158465.3.1924_15.peg | -
TYRTA: Tyrosine Transaminase | 2-Oxoglutarate + L-tyrosine <-> 3-(4-hydroxyphenyl)pyruvate + L-glutamate | cytosol | 2.6.1.1, 2.6.1.5, 2.6.1.57, 2.6.1.9 | 1158465.3.1264_17.peg or 1158465.3.2555_21.peg | -
PPND2: PrephenateNADP+ oxidoreductase(decarboxylating) | NADP+ + Prephenate -> 3-(4-hydroxyphenyl)pyruvate + CO2 + NADPH | cytosol | 1.3.1.13 | U5K_RS13705 | -